photosynthesislightreactions in an organism or community that the file does not name
Subsystem of PlantCoreMetabolism v2.0.0 (cropsinsilico/tissue-specific-FBA-models), a genome-scale metabolic model of an organism or community that the file does not name. It holds 3 reactions.

reaction | equation | compartment | EC | gene rule | PMID
PSII-RXN:NIL | 2 PLASTOQUINONE [plastid] + 4 Photon [plastid] + 4 H+ [plastid] + 2 H2O [plastid] -> 2 PLASTOQUINOL_1 [plastid] + 4 H+ [thylakoid] + OXYGEN-MOLECULE [plastid] | several | 1.10.3.- | - | -
1.18.1.2-RXN:Ferredoxin--NADP(+) reductase | NADP + 2 Reduced_ferredoxins + H+ <-> NADPH + 2 Oxidized_ferredoxins | plastid | 1.18.1.2 | - | -
RXN-15479:NIL | Oxidized_ferredoxins + Photon + Plastocyanin_Reduced -> Reduced_ferredoxins + Oxidized_Plastocyanins | plastid | 1.97.1.12 | - | -